De Novo Triacylglycerol Biosynthesis TG(20:3(5Z,8Z,11Z)/22:5(7Z,10Z,13Z,16Z,19Z)/20:3(5Z,8Z,11Z)) (SMP0023369, PW024244)

Organism: Homo sapiens
Category: Metabolic

Summary:
A triglyceride (TG, triacylglycerol, TAG, or triacylglyceride) is an ester derived from glycerol and three fatty acids. Triglycerides are the main constituents of body fat in humans and other animals, as well as vegetable fat. They are also present in the blood to enable the bidirectional transference of adipose fat and blood glucose from the liver, and are a major component of human skin oils. (Wikipedia) De novo biosynthesis of triglycerides is also known as the phosphatidic acid pathway, and it is mainly associated with the liver and adipose tissue. All membrane-localized enzymes are coloured dark green in the image. First, dihydroxyacetone phosphate (or glycerone phosphate) from glycolysis is used by the cytosolic enzyme glycerol-3-phosphate dehydrogenase [NAD(+)] to synthesize sn-glycerol 3-phosphate. Second, the mitochondrial outer membrane enzyme glycerol-3-phosphate acyltransferase esterifies an acyl-group to the sn-1 position of sn-glycerol 3-phosphate to form 1-acyl-sn-glycerol 3-phosphate (lysophosphatidic acid or LPA). The next three steps are localized to the endoplasmic reticulum membrane. The enzyme 1-acyl-sn-glycerol-3-phosphate acyltransferase converts LPA into phosphatidic acid (1,2-diacyl-sn-glycerol 3-phosphate) by esterifying an acyl-group to the sn-2 position of the glycerol backbone. Next, magnesium-dependent phosphatidate phosphatase catalyzes the conversion of phosphatidic acid into diacylglycerol. Last, the enzyme diacylglycerol O-acyltransferase synthesizes triacylglycerol from diacylglycerol and a fatty acyl-CoA.

Reactions:
1. NADH + Dihydroxyacetone phosphate + Hydrogen Ion => NAD + Glycerol 3-phosphate; catalyst: Glycerol-3-phosphate dehydrogenase [NAD(+)], cytoplasmic (GPD1)
2. Meadoyl-CoA + Glycerol 3-phosphate => Coenzyme A + LPA(20:3(5Z,8Z,11Z)/0:0); catalyst: Glycerol-3-phosphate acyltransferase 1, mitochondrial (GPAM)
3. Clupanodonoyl-CoA + LPA(20:3(5Z,8Z,11Z)/0:0) => Coenzyme A + PA(20:3(5Z,8Z,11Z)/22:5(7Z,10Z,13Z,16Z,19Z)); catalyst: 1-acyl-sn-glycerol-3-phosphate acyltransferase alpha (AGPAT1)
4. PA(20:3(5Z,8Z,11Z)/22:5(7Z,10Z,13Z,16Z,19Z)) + Water => DG(20:3(5Z,8Z,11Z)/22:5(7Z,10Z,13Z,16Z,19Z)/0:0) + Phosphate; catalyst: Phosphatidate phosphatase LPIN1 (LPIN1)
5. DG(20:3(5Z,8Z,11Z)/22:5(7Z,10Z,13Z,16Z,19Z)/0:0) + Meadoyl-CoA => Coenzyme A + TG(20:3(5Z,8Z,11Z)/22:5(7Z,10Z,13Z,16Z,19Z)/20:3(5Z,8Z,11Z)); catalyst: Diacylglycerol O-acyltransferase 1 (DGAT1)

Linked pathways:
Glycolysis via Dihydroxyacetone phosphate

Proteins:
Glycerol-3-phosphate acyltransferase 1, mitochondrial (GPAM, Q9HCL2); Glycerol-3-phosphate dehydrogenase [NAD(+)], cytoplasmic (GPD1, P21695); 1-acyl-sn-glycerol-3-phosphate acyltransferase alpha (AGPAT1, Q99943); Diacylglycerol O-acyltransferase 1 (DGAT1, O75907); Phosphatidate phosphatase LPIN1 (LPIN1, Q14693)

Metabolites:
Clupanodonoyl-CoA; Coenzyme A; DG(20:3(5Z,8Z,11Z)/22:5(7Z,10Z,13Z,16Z,19Z)/0:0); Dihydroxyacetone phosphate; Glycerol 3-phosphate; Hydrogen Ion; LPA(20:3(5Z,8Z,11Z)/0:0); Meadoyl-CoA; NAD; NADH; PA(20:3(5Z,8Z,11Z)/22:5(7Z,10Z,13Z,16Z,19Z)); Phosphate; TG(20:3(5Z,8Z,11Z)/22:5(7Z,10Z,13Z,16Z,19Z)/20:3(5Z,8Z,11Z)); Water

References:
PMID 18238778, PMID 21873652, PMID 16214399, PMID 8944226, PMID 24549054, PMID 7772607, PMID 14702039, PMID 17974005